Biosynthesis of amino acids - Acinetobacter vivianii
KEGG pathway aviv01230
Organism: Acinetobacter vivianii (Prokaryotes > Bacteria > other Gammaproteobacteria > Acinetobacter)
Projected from a reference pathway through KEGG orthologs, so not all of it need apply to this organism.
Class: Pathway map

This map presents a modular architecture of the biosynthesis pathways of twenty amino acids, which may be viewed as consisting of the core part and its extensions. The core part is the KEGG module for conversion of three-carbon compounds from glyceraldehyde-3P to pyruvate, together with the pathways around serine and glycine. This KEGG module is the most conserved one in the KEGG MODULE database and is found in almost all the completely sequenced genomes. The extensions are the pathways containing the reaction modules RM001, RM033, RM032, and RM002 for biosynthesis of branched-chain amino acids (left) and basic amino acids (bottom), and the pathways for biosynthesis of histidine and aromatic amino acids (top right). It is interesting to note that the so-called essential amino acids that cannot be synthesized in human and other organisms generally appear in these extensions. Furthermore, the bottom extension of basic amino acids appears to be most divergent containing multiple pathways for lysine biosynthesis and multiple gene sets for arginine biosynthesis.

## Valine/isoleucine biosynthesis, pyruvate => valine / 2-oxobutanoate => isoleucine (module M00019, complete in this genome)
(1) Pyruvate => (S)-2-Acetolactate. (S)-2-Acetolactate + CO2 <=> 2 Pyruvate (R00226, EC 2.2.1.6). Catalysed by acetolactate synthase I/II/III large subunit: LF296_02840, LF296_10990; acetolactate synthase I/III small subunit: ilvN (LF296_02845).
(2) (S)-2-Acetolactate <=> 3-Hydroxy-3-methyl-2-oxobutanoic acid (R05071, EC 1.1.1.86). Catalysed by ketol-acid reductoisomerase: ilvC (LF296_02850).
(3) 3-Hydroxy-3-methyl-2-oxobutanoic acid => (R)-2,3-Dihydroxy-3-methylbutanoate. (R)-2,3-Dihydroxy-3-methylbutanoate + NADP+ <=> 3-Hydroxy-3-methyl-2-oxobutanoic acid + NADPH + H+ (R04440, EC 1.1.1.86). Catalysed by ketol-acid reductoisomerase: ilvC.
  Alternative to steps 2-3: (S)-2-Acetolactate => (R)-2,3-Dihydroxy-3-methylbutanoate. (R)-2,3-Dihydroxy-3-methylbutanoate + NADP+ <=> (S)-2-Acetolactate + NADPH + H+ (R04439, EC 1.1.1.86). Catalysed by ketol-acid reductoisomerase: ilvC.
(4) (R)-2,3-Dihydroxy-3-methylbutanoate => 3-Methyl-2-oxobutanoic acid. (R)-2,3-Dihydroxy-3-methylbutanoate <=> 3-Methyl-2-oxobutanoic acid + H2O (R04441, EC 4.2.1.9). Catalysed by dihydroxy-acid dehydratase: ilvD (LF296_00155).
(5) 3-Methyl-2-oxobutanoic acid <=> L-Valine. L-Valine + 2-Oxoglutarate <=> 3-Methyl-2-oxobutanoic acid + L-Glutamate (R01214, EC 2.6.1.42). Catalysed by branched-chain amino acid aminotransferase: LF296_15565.
(6) New starting compound: 2-Oxobutanoate => (S)-2-Aceto-2-hydroxybutanoate. Pyruvate + 2-Oxobutanoate <=> (S)-2-Aceto-2-hydroxybutanoate + CO2 (R08648, EC 2.2.1.6). Catalysed by acetolactate synthase I/II/III large subunit: LF296_02840, LF296_10990; acetolactate synthase I/III small subunit: ilvN.
(7) (S)-2-Aceto-2-hydroxybutanoate <=> (R)-3-Hydroxy-3-methyl-2-oxopentanoate (R05069, EC 1.1.1.86). Catalysed by ketol-acid reductoisomerase: ilvC.
(8) (R)-3-Hydroxy-3-methyl-2-oxopentanoate => (R)-2,3-Dihydroxy-3-methylpentanoate. (R)-2,3-Dihydroxy-3-methylpentanoate + NADP+ <=> (R)-3-Hydroxy-3-methyl-2-oxopentanoate + NADPH + H+ (R05068, EC 1.1.1.86). Catalysed by ketol-acid reductoisomerase: ilvC.
(9) (R)-2,3-Dihydroxy-3-methylpentanoate => (S)-3-Methyl-2-oxopentanoic acid. (R)-2,3-Dihydroxy-3-methylpentanoate <=> (S)-3-Methyl-2-oxopentanoic acid + H2O (R05070, EC 4.2.1.9). Catalysed by dihydroxy-acid dehydratase: ilvD.
(10) (S)-3-Methyl-2-oxopentanoic acid <=> L-Isoleucine. L-Isoleucine + 2-Oxoglutarate <=> (S)-3-Methyl-2-oxopentanoic acid + L-Glutamate (R02199, EC 2.6.1.42). Catalysed by branched-chain amino acid aminotransferase: LF296_15565.

## Lysine biosynthesis, succinyl-DAP pathway, aspartate => lysine (module M00016, complete in this genome)
(1) L-Aspartate => 4-Phospho-L-aspartate. ATP + L-Aspartate <=> ADP + 4-Phospho-L-aspartate (R00480, EC 2.7.2.4). Catalysed by aspartate kinase: LF296_06425.
(2) 4-Phospho-L-aspartate => L-Aspartate 4-semialdehyde. L-Aspartate 4-semialdehyde + Orthophosphate + NADP+ <=> 4-Phospho-L-aspartate + NADPH + H+ (R02291, EC 1.2.1.11). Catalysed by aspartate-semialdehyde dehydrogenase: asd (LF296_16230).
(3) L-Aspartate 4-semialdehyde => (2S,4S)-4-Hydroxy-2,3,4,5-tetrahydrodipicolinate. L-Aspartate 4-semialdehyde + Pyruvate <=> (2S,4S)-4-Hydroxy-2,3,4,5-tetrahydrodipicolinate + H2O (R10147, EC 4.3.3.7). Catalysed by 4-hydroxy-tetrahydrodipicolinate synthase: dapA (LF296_00325), LF296_08820.
(4) (2S,4S)-4-Hydroxy-2,3,4,5-tetrahydrodipicolinate => 2,3,4,5-Tetrahydrodipicolinate. 2,3,4,5-Tetrahydrodipicolinate + NAD+ + H2O <=> (2S,4S)-4-Hydroxy-2,3,4,5-tetrahydrodipicolinate + NADH + H+ (R04198, EC 1.17.1.8). Catalysed by 4-hydroxy-tetrahydrodipicolinate reductase: dapB (LF296_00210). Alternatively: 2,3,4,5-Tetrahydrodipicolinate + NADP+ + H2O <=> (2S,4S)-4-Hydroxy-2,3,4,5-tetrahydrodipicolinate + NADPH + H+ (R04199, EC 1.17.1.8). Catalysed by 4-hydroxy-tetrahydrodipicolinate reductase: dapB.
(5) 2,3,4,5-Tetrahydrodipicolinate => N-Succinyl-2-L-amino-6-oxoheptanedioate. Succinyl-CoA + 2,3,4,5-Tetrahydrodipicolinate + H2O <=> CoA + N-Succinyl-2-L-amino-6-oxoheptanedioate (R04365, EC 2.3.1.117). Catalysed by 2,3,4,5-tetrahydropyridine-2,6-dicarboxylate N-succinyltransferase: dapD (LF296_06140).
(6) N-Succinyl-2-L-amino-6-oxoheptanedioate => N-Succinyl-LL-2,6-diaminoheptanedioate. N-Succinyl-LL-2,6-diaminoheptanedioate + 2-Oxoglutarate <=> N-Succinyl-2-L-amino-6-oxoheptanedioate + L-Glutamate (R04475, EC 2.6.1.17). Catalysed by acetylornithine/N-succinyldiaminopimelate aminotransferase: LF296_09580; N-succinyldiaminopimelate aminotransferase: dapC (LF296_07170).
(7) N-Succinyl-LL-2,6-diaminoheptanedioate => LL-2,6-Diaminoheptanedioate. N-Succinyl-LL-2,6-diaminoheptanedioate + H2O <=> Succinate + LL-2,6-Diaminoheptanedioate (R02734, EC 3.5.1.18). Catalysed by succinyl-diaminopimelate desuccinylase: dapE (LF296_15025).
(8) LL-2,6-Diaminoheptanedioate <=> meso-2,6-Diaminoheptanedioate (R02735, EC 5.1.1.7). Catalysed by diaminopimelate epimerase: dapF (LF296_05810).
(9) meso-2,6-Diaminoheptanedioate => L-Lysine. meso-2,6-Diaminoheptanedioate <=> L-Lysine + CO2 (R00451, EC 4.1.1.20). Catalysed by diaminopimelate decarboxylase: lysA (LF296_05805).

## Shikimate pathway, phosphoenolpyruvate + erythrose-4P => chorismate (module M00022, complete in this genome)
(1) Phosphoenolpyruvate + D-Erythrose 4-phosphate => 2-Dehydro-3-deoxy-D-arabino-heptonate 7-phosphate. Phosphoenolpyruvate + D-Erythrose 4-phosphate + H2O <=> 2-Dehydro-3-deoxy-D-arabino-heptonate 7-phosphate + Orthophosphate (R01826, EC 2.5.1.54). Catalysed by 3-deoxy-7-phosphoheptulonate synthase: LF296_08455, LF296_09370.
(2) 2-Dehydro-3-deoxy-D-arabino-heptonate 7-phosphate => 3-Dehydroquinate. 2-Dehydro-3-deoxy-D-arabino-heptonate 7-phosphate <=> 3-Dehydroquinate + Orthophosphate (R03083, EC 4.2.3.4). Catalysed by 3-dehydroquinate synthase: aroB (LF296_01430).
(3) 3-Dehydroquinate => 3-Dehydroshikimate. 3-Dehydroquinate <=> 3-Dehydroshikimate + H2O (R03084, EC 4.2.1.10). Catalysed by 3-dehydroquinate dehydratase I: aroD (LF296_10825); 3-dehydroquinate dehydratase II: aroQ (LF296_07905).
(4) 3-Dehydroshikimate => Shikimate. Shikimate + NADP+ <=> 3-Dehydroshikimate + NADPH + H+ (R02413, EC 1.1.1.25). Catalysed by shikimate dehydrogenase: aroE (LF296_01870).
(5) Shikimate => Shikimate 3-phosphate. ATP + Shikimate <=> ADP + Shikimate 3-phosphate (R02412, EC 2.7.1.71). Catalysed by shikimate kinase: aroK (LF296_01425).
(6) Shikimate 3-phosphate => 5-O-(1-Carboxyvinyl)-3-phosphoshikimate. Phosphoenolpyruvate + Shikimate 3-phosphate <=> Orthophosphate + 5-O-(1-Carboxyvinyl)-3-phosphoshikimate (R03460, EC 2.5.1.19). Catalysed by cyclohexadieny/prephenate dehydrogenase / 3-phosphoshikimate 1-carboxyvinyltransferase: LF296_09950.
(7) 5-O-(1-Carboxyvinyl)-3-phosphoshikimate => Chorismate. 5-O-(1-Carboxyvinyl)-3-phosphoshikimate <=> Chorismate + Orthophosphate (R01714, EC 4.2.3.5). Catalysed by chorismate synthase: aroC (LF296_08665).

## Histidine biosynthesis, PRPP => histidine (module M00026, complete in this genome)
(1) 5-Phospho-alpha-D-ribose 1-diphosphate => 1-(5-Phospho-D-ribosyl)-ATP. 1-(5-Phospho-D-ribosyl)-ATP + Diphosphate <=> ATP + 5-Phospho-alpha-D-ribose 1-diphosphate (R01071, EC 2.4.2.17). Catalysed by ATP phosphoribosyltransferase: hisG (LF296_03620); ATP phosphoribosyltransferase regulatory subunit: LF296_06450.
(2) 1-(5-Phospho-D-ribosyl)-ATP => Phosphoribosyl-AMP. 1-(5-Phospho-D-ribosyl)-ATP + H2O <=> Phosphoribosyl-AMP + Diphosphate (R04035, EC 3.6.1.31). Catalysed by phosphoribosyl-AMP cyclohydrolase / phosphoribosyl-ATP pyrophosphohydrolase: hisIE (LF296_16680).
(3) Phosphoribosyl-AMP => 5-(5-Phospho-D-ribosylaminoformimino)-1-(5-phosphoribosyl)-imidazole-4-carboxamide. Phosphoribosyl-AMP + H2O <=> 5-(5-Phospho-D-ribosylaminoformimino)-1-(5-phosphoribosyl)-imidazole-4-carboxamide (R04037, EC 3.5.4.19). Catalysed by phosphoribosyl-AMP cyclohydrolase / phosphoribosyl-ATP pyrophosphohydrolase: hisIE.
(4) 5-(5-Phospho-D-ribosylaminoformimino)-1-(5-phosphoribosyl)-imidazole-4-carboxamide <=> N-(5'-Phospho-D-1'-ribulosylformimino)-5-amino-1-(5''-phospho-D-ribosyl)-4-imidazolecarboxamide (R04640, EC 5.3.1.16). Catalysed by phosphoribosylformimino-5-aminoimidazole carboxamide ribotide isomerase: hisA (LF296_01125).
(5) N-(5'-Phospho-D-1'-ribulosylformimino)-5-amino-1-(5''-phospho-D-ribosyl)-4-imidazolecarboxamide => D-erythro-1-(Imidazol-4-yl)glycerol 3-phosphate. N-(5'-Phospho-D-1'-ribulosylformimino)-5-amino-1-(5''-phospho-D-ribosyl)-4-imidazolecarboxamide + L-Glutamine <=> D-erythro-1-(Imidazol-4-yl)glycerol 3-phosphate + 1-(5'-Phosphoribosyl)-5-amino-4-imidazolecarboxamide + L-Glutamate (R04558, EC 4.3.2.10). Catalysed by imidazole glycerol-phosphate synthase subunit HisF: hisF (LF296_01085); imidazole glycerol-phosphate synthase subunit HisH: hisH (LF296_01140).
(6) D-erythro-1-(Imidazol-4-yl)glycerol 3-phosphate => 3-(Imidazol-4-yl)-2-oxopropyl phosphate. D-erythro-1-(Imidazol-4-yl)glycerol 3-phosphate <=> 3-(Imidazol-4-yl)-2-oxopropyl phosphate + H2O (R03457, EC 4.2.1.19). Catalysed by imidazoleglycerol-phosphate dehydratase: hisB (LF296_01145).
(7) 3-(Imidazol-4-yl)-2-oxopropyl phosphate => L-Histidinol phosphate. L-Histidinol phosphate + 2-Oxoglutarate <=> 3-(Imidazol-4-yl)-2-oxopropyl phosphate + L-Glutamate (R03243, EC 2.6.1.9). Catalysed by histidinol-phosphate aminotransferase: hisC (LF296_03635).
(8) L-Histidinol phosphate => L-Histidinol. Reaction R03013. No gene is listed for this step.
(9) L-Histidinol => L-Histidinal. L-Histidinol + NAD+ <=> L-Histidinal + NADH + H+ (R03012, EC 1.1.1.23). Catalysed by histidinol dehydrogenase: hisD (LF296_03630).
(10) L-Histidinal => L-Histidine. L-Histidinal + H2O + NAD+ <=> L-Histidine + NADH + H+ (R01163, EC 1.1.1.23). Catalysed by histidinol dehydrogenase: hisD.

## Tryptophan biosynthesis, chorismate => tryptophan (module M00023, complete in this genome)
(1) Chorismate => Anthranilate. Chorismate + Ammonia <=> Anthranilate + Pyruvate + H2O (R00985, EC 4.1.3.27). Catalysed by anthranilate synthase component I: trpE (LF296_17045); anthranilate synthase component II: LF296_13185. Alternatively: Chorismate + L-Glutamine <=> Anthranilate + Pyruvate + L-Glutamate (R00986, EC 4.1.3.27). Catalysed by anthranilate synthase component I: trpE; anthranilate synthase component II: LF296_13185.
(2) Anthranilate => N-(5-Phospho-D-ribosyl)anthranilate. N-(5-Phospho-D-ribosyl)anthranilate + Diphosphate <=> Anthranilate + 5-Phospho-alpha-D-ribose 1-diphosphate (R01073, EC 2.4.2.18). Catalysed by anthranilate phosphoribosyltransferase: trpD (LF296_13205).
(3) N-(5-Phospho-D-ribosyl)anthranilate <=> 1-(2-Carboxyphenylamino)-1-deoxy-D-ribulose 5-phosphate (R03509, EC 5.3.1.24). Catalysed by phosphoribosylanthranilate isomerase: LF296_15380.
(4) 1-(2-Carboxyphenylamino)-1-deoxy-D-ribulose 5-phosphate => Indoleglycerol phosphate. 1-(2-Carboxyphenylamino)-1-deoxy-D-ribulose 5-phosphate <=> Indoleglycerol phosphate + CO2 + H2O (R03508, EC 4.1.1.48). Catalysed by indole-3-glycerol phosphate synthase: trpC (LF296_13210).
(5) Indoleglycerol phosphate => L-Tryptophan. L-Serine + Indoleglycerol phosphate <=> L-Tryptophan + D-Glyceraldehyde 3-phosphate + H2O (R02722, EC 4.2.1.20). Catalysed by tryptophan synthase alpha chain: trpA (LF296_15335); tryptophan synthase beta chain: trpB (LF296_08655), trpB (LF296_15375).

## Threonine biosynthesis, aspartate => homoserine => threonine (module M00018, complete in this genome)
(1) L-Aspartate => 4-Phospho-L-aspartate. Reaction R00480 (LF296_06425), as in step 1 of module M00016.
(2) 4-Phospho-L-aspartate => L-Aspartate 4-semialdehyde. Reaction R02291 (asd), as in step 2 of module M00016.
(3) L-Aspartate 4-semialdehyde => L-Homoserine. L-Homoserine + NAD+ <=> L-Aspartate 4-semialdehyde + NADH + H+ (R01773, EC 1.1.1.3). Catalysed by homoserine dehydrogenase: LF296_17195. Alternatively: L-Homoserine + NADP+ <=> L-Aspartate 4-semialdehyde + NADPH + H+ (R01775, EC 1.1.1.3). Catalysed by homoserine dehydrogenase: LF296_17195.
(4) L-Homoserine => O-Phospho-L-homoserine. ATP + L-Homoserine <=> ADP + O-Phospho-L-homoserine (R01771, EC 2.7.1.39). Catalysed by phosphoserine / homoserine phosphotransferase: thrH (LF296_14810); homoserine kinase type II: LF296_01090.
(5) O-Phospho-L-homoserine => L-Threonine. O-Phospho-L-homoserine + H2O <=> L-Threonine + Orthophosphate (R01466, EC 4.2.3.1). Catalysed by threonine synthase: thrC (LF296_17200).

## Ornithine biosynthesis, glutamate => ornithine (module M00028, complete in this genome)
(1) L-Glutamate => N-Acetyl-L-glutamate. Acetyl-CoA + L-Glutamate <=> CoA + N-Acetyl-L-glutamate (R00259, EC 2.3.1.1). Catalysed by glutamate N-acetyltransferase / amino-acid N-acetyltransferase: argJ (LF296_03830); amino-acid N-acetyltransferase: argA (LF296_18195).
(2) N-Acetyl-L-glutamate => N-Acetyl-L-glutamate 5-phosphate. ATP + N-Acetyl-L-glutamate <=> ADP + N-Acetyl-L-glutamate 5-phosphate (R02649, EC 2.7.2.8). Catalysed by acetylglutamate kinase: argB (LF296_04780).
(3) N-Acetyl-L-glutamate 5-phosphate => N-Acetyl-L-glutamate 5-semialdehyde. N-Acetyl-L-glutamate 5-semialdehyde + Orthophosphate + NADP+ <=> N-Acetyl-L-glutamate 5-phosphate + NADPH + H+ (R03443, EC 1.2.1.38). Catalysed by N-acetyl-gamma-glutamyl-phosphate reductase: argC (LF296_09405).
(4) N-Acetyl-L-glutamate 5-semialdehyde => N-Acetylornithine. N-Acetylornithine + 2-Oxoglutarate <=> N-Acetyl-L-glutamate 5-semialdehyde + L-Glutamate (R02283, EC 2.6.1.11). Catalysed by acetylornithine/N-succinyldiaminopimelate aminotransferase: LF296_09580.
(5) N-Acetylornithine => L-Ornithine. N-Acetylornithine + L-Glutamate <=> L-Ornithine + N-Acetyl-L-glutamate (R02282, EC 2.3.1.35). Catalysed by glutamate N-acetyltransferase / amino-acid N-acetyltransferase: argJ.

## Pentose phosphate pathway, non-oxidative phase, fructose-6P => ribose-5P (module M00007, complete in this genome)
(1) D-Fructose 6-phosphate + D-Glyceraldehyde 3-phosphate <=> D-Erythrose 4-phosphate + D-Xylulose 5-phosphate (R01067, EC 2.2.1.1). Catalysed by transketolase: LF296_05760, LF296_05765, tkt (LF296_07425).
(2) D-Erythrose 4-phosphate + D-Fructose 6-phosphate <=> Sedoheptulose 7-phosphate + D-Glyceraldehyde 3-phosphate. Sedoheptulose 7-phosphate + D-Glyceraldehyde 3-phosphate <=> D-Erythrose 4-phosphate + D-Fructose 6-phosphate (R08575, EC 2.2.1.2). Catalysed by transaldolase: tal (LF296_06760).
(3) Sedoheptulose 7-phosphate + D-Glyceraldehyde 3-phosphate <=> D-Ribose 5-phosphate + D-Xylulose 5-phosphate (R01641, EC 2.2.1.1). Catalysed by transketolase: LF296_05760, LF296_05765, tkt.
(4) D-Xylulose 5-phosphate <=> D-Ribulose 5-phosphate. D-Ribulose 5-phosphate <=> D-Xylulose 5-phosphate (R01529, EC 5.1.3.1). Catalysed by ribulose-phosphate 3-epimerase: rpe (LF296_03795).
(5) D-Ribulose 5-phosphate <=> D-Ribose 5-phosphate. D-Ribose 5-phosphate <=> D-Ribulose 5-phosphate (R01056, EC 5.3.1.6). Catalysed by ribose 5-phosphate isomerase A: rpiA (LF296_09425).

## Serine biosynthesis, glycerate-3P => serine (module M00020, complete in this genome)
(1) 3-Phospho-D-glycerate <=> 3-Phosphonooxypyruvate. 3-Phospho-D-glycerate + NAD+ <=> 3-Phosphonooxypyruvate + NADH + H+ (R01513, EC 1.1.1.95). Catalysed by D-3-phosphoglycerate dehydrogenase / 2-oxoglutarate reductase: serA (LF296_01680).
(2) 3-Phosphonooxypyruvate <=> O-Phospho-L-serine. O-Phospho-L-serine + 2-Oxoglutarate <=> 3-Phosphonooxypyruvate + L-Glutamate (R04173, EC 2.6.1.52). Catalysed by phosphoserine aminotransferase: serC (LF296_05880).
(3) O-Phospho-L-serine => L-Serine. O-Phospho-L-serine + H2O <=> L-Serine + Orthophosphate (R00582, EC 3.1.3.3). Catalysed by phosphoserine phosphatase: serB (LF296_00385); phosphoserine / homoserine phosphotransferase: thrH.

## Phenylalanine biosynthesis, chorismate => phenylpyruvate => phenylalanine (module M00024, complete in this genome)
(1) Chorismate <=> Prephenate (R01715, EC 5.4.99.5). Catalysed by chorismate mutase / prephenate dehydratase: pheA (LF296_09955).
(2) Prephenate => Phenylpyruvate. Prephenate <=> Phenylpyruvate + H2O + CO2 (R01373, EC 4.2.1.51). Catalysed by chorismate mutase / prephenate dehydratase: pheA.
(3) Phenylpyruvate => L-Phenylalanine. L-Phenylalanine + 2-Oxoglutarate <=> Phenylpyruvate + L-Glutamate (R00694, EC 2.6.1.1, 2.6.1.57, 2.6.1.9). Catalysed by aspartate aminotransferase: LF296_13105; histidinol-phosphate aminotransferase: hisC; aromatic-amino-acid transaminase: LF296_17955.

## Tyrosine biosynthesis, chorismate => arogenate => tyrosine (module M00040, complete in this genome)
(1) Chorismate => Prephenate. Reaction R01715 (pheA), as in step 1 of module M00024.
(2) Prephenate => L-Arogenate. Oxaloacetate + L-Arogenate <=> L-Aspartate + Prephenate (R01731, EC 2.6.1.57). Catalysed by aromatic-amino-acid transaminase: LF296_17955.
(3) L-Arogenate => L-Tyrosine. L-Arogenate + NAD+ <=> L-Tyrosine + CO2 + NADH + H+ (R00732, EC 1.3.1.43). Catalysed by cyclohexadieny/prephenate dehydrogenase / 3-phosphoshikimate 1-carboxyvinyltransferase: LF296_09950.

## Citrate cycle, first carbon oxidation, oxaloacetate => 2-oxoglutarate (module M00010, complete in this genome)
(1) Oxaloacetate + Acetyl-CoA => Citrate. Citrate + CoA <=> Acetyl-CoA + H2O + Oxaloacetate (R00351, EC 2.3.3.1, 2.3.3.5). Catalysed by citrate synthase: gltA (LF296_14400); 2-methylcitrate synthase: prpC (LF296_17935).
(2) Citrate => Isocitrate. Citrate <=> cis-Aconitate + H2O (R01325, EC 4.2.1.3). Catalysed by aconitate hydratase: acnA (LF296_02975); aconitate hydratase 2 / 2-methylisocitrate dehydratase: LF296_10130. Then: Isocitrate <=> cis-Aconitate + H2O (R01900, EC 4.2.1.3). Catalysed by aconitate hydratase: acnA; aconitate hydratase 2 / 2-methylisocitrate dehydratase: LF296_10130. Alternatively: Citrate <=> Isocitrate (R01324, EC 4.2.1.3). Catalysed by aconitate hydratase: acnA; aconitate hydratase 2 / 2-methylisocitrate dehydratase: LF296_10130.
(3) Isocitrate => 2-Oxoglutarate. Isocitrate + NADP+ <=> Oxalosuccinate + NADPH + H+ (R01899, EC 1.1.1.42). Catalysed by isocitrate dehydrogenase: icd (LF296_13720), LF296_13735. Then: Oxalosuccinate <=> 2-Oxoglutarate + CO2 (R00268, EC 1.1.1.42). Catalysed by isocitrate dehydrogenase: icd, LF296_13735. Alternatively: Isocitrate + NADP+ <=> 2-Oxoglutarate + CO2 + NADPH + H+ (R00267, EC 1.1.1.42). Catalysed by isocitrate dehydrogenase: icd, LF296_13735.

## Proline biosynthesis, glutamate => proline (module M00015, complete in this genome)
(1) L-Glutamate => L-Glutamyl 5-phosphate. ATP + L-Glutamate <=> ADP + L-Glutamyl 5-phosphate (R00239, EC 2.7.2.11). Catalysed by glutamate 5-kinase: proB (LF296_13055).
(2) L-Glutamyl 5-phosphate => L-Glutamate 5-semialdehyde. L-Glutamate 5-semialdehyde + Orthophosphate + NADP+ <=> L-Glutamyl 5-phosphate + NADPH + H+ (R03313, EC 1.2.1.41). Catalysed by glutamate-5-semialdehyde dehydrogenase: LF296_02520.
(3) L-Glutamate 5-semialdehyde => (S)-1-Pyrroline-5-carboxylate. L-Glutamate 5-semialdehyde <=> (S)-1-Pyrroline-5-carboxylate + H2O (R03314). Non-enzymatic.
(4) (S)-1-Pyrroline-5-carboxylate => L-Proline. L-Proline + NADP+ <=> (S)-1-Pyrroline-5-carboxylate + NADPH + H+ (R01251, EC 1.5.1.2). Catalysed by pyrroline-5-carboxylate reductase: proC (LF296_03500).

## Arginine biosynthesis, ornithine => arginine (module M00844, complete in this genome)
(1) Carbamoyl phosphate + L-Ornithine => L-Citrulline. Carbamoyl phosphate + L-Ornithine <=> Orthophosphate + L-Citrulline (R01398, EC 2.1.3.3). Catalysed by ornithine carbamoyltransferase: argF (LF296_08105).
(2) L-Citrulline + L-Aspartate => N-(L-Arginino)succinate. ATP + L-Citrulline + L-Aspartate <=> AMP + Diphosphate + N-(L-Arginino)succinate (R01954, EC 6.3.4.5). Catalysed by argininosuccinate synthase: argG (LF296_11430).
(3) N-(L-Arginino)succinate => L-Arginine + Fumarate. N-(L-Arginino)succinate <=> Fumarate + L-Arginine (R01086, EC 4.3.2.1). Catalysed by argininosuccinate lyase: argH (LF296_17115).

## Cysteine biosynthesis, serine => cysteine (module M00021, complete in this genome)
(1) L-Serine => O-Acetyl-L-serine. L-Serine + Acetyl-CoA <=> O-Acetyl-L-serine + CoA (R00586, EC 2.3.1.30). Catalysed by serine O-acetyltransferase: LF296_05655, cysE (LF296_07105).
(2) O-Acetyl-L-serine + Hydrogen sulfide => L-Cysteine. O-Acetyl-L-serine + Hydrogen sulfide <=> L-Cysteine + Acetate (R00897, EC 2.5.1.47). Catalysed by cysteine synthase: cysK (LF296_17440).

## Methionine biosynthesis, aspartate => homoserine => methionine (module M00017, partly present)
(1) L-Aspartate => 4-Phospho-L-aspartate. Reaction R00480 (LF296_06425), as in step 1 of module M00016.
(2) 4-Phospho-L-aspartate => L-Aspartate 4-semialdehyde. Reaction R02291 (asd), as in step 2 of module M00016.
(3) L-Aspartate 4-semialdehyde => L-Homoserine. Reaction R01773 (LF296_17195), as in step 3 of module M00018. Alternatively: Reaction R01775 (LF296_17195), as in step 3 of module M00018.
(4) L-Homoserine => O-Succinyl-L-homoserine. Succinyl-CoA + L-Homoserine <=> CoA + O-Succinyl-L-homoserine (R01777, EC 2.3.1.46). Catalysed by homoserine O-acetyltransferase/O-succinyltransferase: LF296_02420.
(5) O-Succinyl-L-homoserine => L-Cystathionine. Reaction R03260. No gene is listed for this step.
(6) From the product of step 3: L-Homoserine => O-Phospho-L-homoserine. Reaction R01771 (thrH, LF296_01090), as in step 4 of module M00018.
(7) O-Phospho-L-homoserine => L-Cystathionine. Reaction R13363. No gene is listed for this step.
(8) L-Cystathionine => L-Homocysteine. L-Cystathionine + H2O <=> L-Homocysteine + Ammonia + Pyruvate (R01286, EC 4.4.1.13). Catalysed by cysteine-S-conjugate beta-lyase: LF296_02005.
(9) L-Homocysteine => L-Methionine. 5-Methyltetrahydrofolate + L-Homocysteine <=> Tetrahydrofolate + L-Methionine (R00946, EC 2.1.1.13). Catalysed by 5-methyltetrahydrofolate--homocysteine methyltransferase: metH (LF296_05770). Alternatively: 5-Methyltetrahydropteroyltri-L-glutamate + L-Homocysteine <=> Tetrahydropteroyltri-L-glutamate + L-Methionine (R04405, EC 2.1.1.14). Catalysed by 5-methyltetrahydropteroyltriglutamate--homocysteine methyltransferase: LF296_02930.

## Glycolysis, core module involving three-carbon compounds (module M00002, partly present)
(1) Glycerone phosphate <=> D-Glyceraldehyde 3-phosphate. D-Glyceraldehyde 3-phosphate <=> Glycerone phosphate (R01015, EC 5.3.1.1). Catalysed by triosephosphate isomerase (TIM): tpiA (LF296_16770).
(2) D-Glyceraldehyde 3-phosphate <=> 3-Phospho-D-glyceroyl phosphate. D-Glyceraldehyde 3-phosphate + Orthophosphate + NAD+ <=> 3-Phospho-D-glyceroyl phosphate + NADH + H+ (R01061, EC 1.2.1.12). Catalysed by glyceraldehyde 3-phosphate dehydrogenase (phosphorylating): LF296_06435, LF296_13075.
(3) 3-Phospho-D-glyceroyl phosphate <=> 3-Phospho-D-glycerate. ATP + 3-Phospho-D-glycerate <=> ADP + 3-Phospho-D-glyceroyl phosphate (R01512, EC 2.7.2.3). Catalysed by phosphoglycerate kinase: LF296_06990.
(4) 3-Phospho-D-glycerate <=> 2-Phospho-D-glycerate. 2-Phospho-D-glycerate <=> 3-Phospho-D-glycerate (R01518, EC 5.4.2.12). Catalysed by 2,3-bisphosphoglycerate-independent phosphoglycerate mutase: gpmI (LF296_17230).
(5) 2-Phospho-D-glycerate <=> Phosphoenolpyruvate. 2-Phospho-D-glycerate <=> Phosphoenolpyruvate + H2O (R00658, EC 4.2.1.11). Catalysed by enolase 1/2/3: eno (LF296_09320).
(6) Phosphoenolpyruvate => Pyruvate. Reaction R00200. No gene is listed for this step.

## Tyrosine biosynthesis, chorismate => HPP => tyrosine (module M00025, partly present)
(1) Chorismate => Prephenate. Reaction R01715 (pheA), as in step 1 of module M00024.
(2) Prephenate => 3-(4-Hydroxyphenyl)pyruvate. Prephenate + NAD+ <=> 3-(4-Hydroxyphenyl)pyruvate + CO2 + NADH + H+ (R01728, EC 1.3.1.12). Catalysed by cyclohexadieny/prephenate dehydrogenase / 3-phosphoshikimate 1-carboxyvinyltransferase: LF296_09950.
(3) 3-(4-Hydroxyphenyl)pyruvate => L-Tyrosine. L-Tyrosine + 2-Oxoglutarate <=> 3-(4-Hydroxyphenyl)pyruvate + L-Glutamate (R00734, EC 2.6.1.1, 2.6.1.57, 2.6.1.9). Catalysed by aspartate aminotransferase: LF296_13105; histidinol-phosphate aminotransferase: hisC; aromatic-amino-acid transaminase: LF296_17955.

## Isoleucine biosynthesis, pyruvate => 2-oxobutanoate (module M00535, partly present)
(1) Pyruvate => (R)-2-Methylmalate. Reaction R07399. No gene is listed for this step.
(2) (R)-2-Methylmalate => 2-Methylmaleate. (R)-2-Methylmalate <=> 2-Methylmaleate + H2O (R03896, EC 4.2.1.35). Catalysed by 3-isopropylmalate/(R)-2-methylmalate dehydratase large subunit: leuC (LF296_16290); 3-isopropylmalate/(R)-2-methylmalate dehydratase small subunit: leuD (LF296_16285).
(3) 2-Methylmaleate => D-erythro-3-Methylmalate. 2-Methylmaleate + H2O <=> D-erythro-3-Methylmalate (R03898, EC 4.2.1.35). Catalysed by 3-isopropylmalate/(R)-2-methylmalate dehydratase large subunit: leuC; 3-isopropylmalate/(R)-2-methylmalate dehydratase small subunit: leuD.
(4) D-erythro-3-Methylmalate => 2-Oxobutanoate. 2-Oxobutanoate + CO2 + NADH + H+ <=> D-erythro-3-Methylmalate + NAD+ (R00994, EC 1.1.1.85). Catalysed by 3-isopropylmalate dehydrogenase: leuB (LF296_16275).

## Further reactions
  L-Threonine => 2-Oxobutanoate. L-Threonine <=> 2-Oxobutanoate + Ammonia (R00996, EC 4.3.1.19). Catalysed by threonine dehydratase: ilvA (LF296_09430).
  L-Methionine => S-Adenosyl-L-methionine. Orthophosphate + Diphosphate + S-Adenosyl-L-methionine <=> ATP + L-Methionine + H2O (R00177, EC 2.5.1.6). Catalysed by S-adenosylmethionine synthetase: metK (LF296_07420).
  S-Adenosyl-L-homocysteine => S-Ribosyl-L-homocysteine. S-Adenosyl-L-homocysteine + H2O <=> S-Ribosyl-L-homocysteine + Adenine (R00194, EC 3.2.2.9). Catalysed by adenosylhomocysteine nucleosidase: LF296_04155, LF296_18235.
  D-Fructose 1,6-bisphosphate <=> D-Glyceraldehyde 3-phosphate. D-Fructose 1,6-bisphosphate <=> Glycerone phosphate + D-Glyceraldehyde 3-phosphate (R01068, EC 4.1.2.13). Catalysed by fructose-bisphosphate aldolase, class II: fba (LF296_09855).
  L-Arogenate => L-Phenylalanine. L-Arogenate <=> L-Phenylalanine + H2O + CO2 (R00691, EC 4.2.1.51). Catalysed by chorismate mutase / prephenate dehydratase: pheA.
  D-Ribose 5-phosphate => 5-Phospho-alpha-D-ribose 1-diphosphate. ATP + D-Ribose 5-phosphate <=> AMP + 5-Phospho-alpha-D-ribose 1-diphosphate (R01049, EC 2.7.6.1). Catalysed by ribose-phosphate pyrophosphokinase: LF296_04515.
  L-Aspartate 4-semialdehyde => L-2,4-Diaminobutanoate. L-Glutamate + L-Aspartate 4-semialdehyde <=> 2-Oxoglutarate + L-2,4-Diaminobutanoate (R06977, EC 2.6.1.76). Catalysed by diaminobutyrate-2-oxoglutarate transaminase: LF296_13595.
  Pyruvate => Oxaloacetate. ATP + Pyruvate + HCO3- <=> ADP + Orthophosphate + Oxaloacetate (R00344, EC 6.4.1.1). Catalysed by pyruvate carboxylase: LF296_08805.
  3-Methyl-2-oxobutanoic acid => alpha-Isopropylmalate. alpha-Isopropylmalate + CoA <=> Acetyl-CoA + 3-Methyl-2-oxobutanoic acid + H2O (R01213, EC 2.3.3.13). Catalysed by 2-isopropylmalate synthase: leuA (LF296_02425).
  alpha-Isopropylmalate => (2R,3S)-3-Isopropylmalate. (2R,3S)-3-Isopropylmalate <=> alpha-Isopropylmalate (R10170, EC 4.2.1.33). Catalysed by 3-isopropylmalate/(R)-2-methylmalate dehydratase large subunit: leuC; 3-isopropylmalate/(R)-2-methylmalate dehydratase small subunit: leuD.
  (2R,3S)-3-Isopropylmalate => 4-Methyl-2-oxopentanoate. (2R,3S)-3-Isopropylmalate + NAD+ <=> 4-Methyl-2-oxopentanoate + CO2 + NADH + H+ (R10052, EC 1.1.1.85). Catalysed by 3-isopropylmalate dehydrogenase: leuB.
  L-Aspartate <=> Oxaloacetate. L-Aspartate + 2-Oxoglutarate <=> Oxaloacetate + L-Glutamate (R00355, EC 2.6.1.1). Catalysed by aspartate aminotransferase: LF296_13105.
  L-Glutamate => L-Glutamine. ATP + L-Glutamate + Ammonia <=> ADP + Orthophosphate + L-Glutamine (R00253, EC 6.3.1.2). Catalysed by glutamine synthetase: glnA (LF296_13170).
  L-Glutamine => L-Glutamate. 2 L-Glutamate + NADP+ <=> L-Glutamine + 2-Oxoglutarate + NADPH + H+ (R00114, EC 1.4.1.13). Catalysed by glutamate synthase (NADPH) large chain: gltB (LF296_01440); glutamate synthase (NADPH) small chain: LF296_01445.
  Glycine <=> L-Serine. 5,10-Methylenetetrahydrofolate + Glycine + H2O <=> Tetrahydrofolate + L-Serine (R00945, EC 2.1.2.1). Catalysed by glycine hydroxymethyltransferase: LF296_10260.
  L-Serine => Pyruvate. L-Serine <=> Pyruvate + Ammonia (R00220, EC 4.3.1.19). Catalysed by threonine dehydratase: ilvA.
  2-Oxoglutarate <=> L-Glutamate. L-Alanine + 2-Oxoglutarate <=> Pyruvate + L-Glutamate (R00258, EC 2.6.1.2). Catalysed by alanine-synthesizing transaminase: LF296_07120.
  (S)-1-Pyrroline-5-carboxylate => L-Proline. L-Proline + NAD+ <=> (S)-1-Pyrroline-5-carboxylate + NADH + H+ (R01248, EC 1.5.1.2). Catalysed by pyrroline-5-carboxylate reductase: proC.
  O-Phospho-L-serine => L-Cysteine. O-Phospho-L-serine + Hydrogen sulfide <=> L-Cysteine + Orthophosphate (R07274, EC 2.5.1.47). Catalysed by cysteine synthase: cysK.
  O-Acetyl-L-serine => S-Sulfo-L-cysteine. O-Acetyl-L-serine + Thiosulfate <=> S-Sulfo-L-cysteine + Acetate (R03132, EC 2.5.1.144). Catalysed by S-sulfo-L-cysteine synthase (O-acetyl-L-serine-dependent): cysM (LF296_03310).
  L-Histidinol => L-Histidine. L-Histidinol + 2 NAD+ + H2O <=> L-Histidine + 2 NADH + 2 H+ (R01158, EC 1.1.1.23). Catalysed by histidinol dehydrogenase: hisD.
  L-Leucine <=> 4-Methyl-2-oxopentanoate. L-Leucine + 2-Oxoglutarate <=> 4-Methyl-2-oxopentanoate + L-Glutamate (R01090, EC 2.6.1.42). Catalysed by branched-chain amino acid aminotransferase: LF296_15565.

## Modules complete in this genome
  Valine/isoleucine biosynthesis, pyruvate => valine / 2-oxobutanoate => isoleucine (M00019)
  Serine biosynthesis, glycerate-3P => serine (M00020)
  Cysteine biosynthesis, serine => cysteine (M00021)
  Shikimate pathway, phosphoenolpyruvate + erythrose-4P => chorismate (M00022)
  Tryptophan biosynthesis, chorismate => tryptophan (M00023)
  Phenylalanine biosynthesis, chorismate => phenylpyruvate => phenylalanine (M00024)
  Histidine biosynthesis, PRPP => histidine (M00026)
  Ornithine biosynthesis, glutamate => ornithine (M00028)
  Tyrosine biosynthesis, chorismate => arogenate => tyrosine (M00040)
  Citrate cycle, first carbon oxidation, oxaloacetate => 2-oxoglutarate (M00010)
  PRPP biosynthesis, ribose-5P => PRPP (M00005)
  Pentose phosphate pathway, non-oxidative phase, fructose-6P => ribose-5P (M00007)
  Proline biosynthesis, glutamate => proline (M00015)
  Lysine biosynthesis, succinyl-DAP pathway, aspartate => lysine (M00016)
  Threonine biosynthesis, aspartate => homoserine => threonine (M00018)
  Isoleucine biosynthesis, threonine => 2-oxobutanoate => isoleucine (M00570)
  Leucine biosynthesis, 2-oxoisovalerate => 2-oxoisocaproate (M00432)
  Arginine biosynthesis, ornithine => arginine (M00844)
